The Consensus Genome-Scale Metabolic Model of Yeast (hongzhonglu/digital_cell_course): Amino sugar and nucleotide sugar metabolism
Organism: Saccharomyces cerevisiae S288C
9 reactions and 11 genes.

reaction | equation | compartment | EC | gene rule | PMID
r_0890: phosphoglucosamine mutase | alpha-D-glucosamine 1-phosphate ⇌ alpha-D-glucosamine 6-phosphate | cytoplasm | 5.4.2.3 | PCM1 | 8174553
r_0465: glucosamine-6-phosphate deaminase | alpha-D-glucosamine 6-phosphate + H2O → ammonium + D-fructose 6-phosphate | cytoplasm | - | - | 369615
r_0760: N-acetylglucosamine-6-phosphate synthase | acetyl-CoA + alpha-D-glucosamine 6-phosphate → coenzyme A + H+ + N-acetyl-D-glucosamine 6-phosphate | cytoplasm | 2.3.1.4 | GNA1 | 9867860
r_0882: phosphoacetylglucosamine mutase | N-acetyl-D-glucosamine 6-phosphate ⇌ N-acetyl-alpha-D-glucosamine 1-phosphate | cytoplasm | 5.4.2.3 | PCM1 | 8174553
r_1069: UDP-N-acetylglucosamine diphosphorylase | H+ + N-acetyl-alpha-D-glucosamine 1-phosphate + UTP ⇌ diphosphate + UDP-N-acetyl-alpha-D-glucosamine | cytoplasm | 2.7.7.23 | QRI1 | 16408321
r_0272: chitin synthase | UDP-N-acetyl-alpha-D-glucosamine → chitin + H+ + UDP | cytoplasm | 2.4.1.16 | CHS3 or CHS2 or CHS1 | 16408321
r_4331: [1,4-(N-Acetyl-beta-D-glucosaminyl)]n glycanohydrolase | chitin + H2O ⇌ N-Acetyl-D-glucosamine | cytoplasm | 3.2.1.14 | CTS2 or CTS1 | -
r_4196: NADH:ferricytochrome-b5 oxidoreductase | NADH + 2 Ferricytochrome b5 ⇌ H+ + NAD + 2 Ferrocytochrome b5 | endoplasmic reticulum membrane | 1.6.2.2 | CBR1 or PGA3 | -
r_4197: NADH-cytochrome b5 reductase 1 (EC 1.6.2.2) (Microsomal cytochrome b reductase) (P35) | NADH + 2 Ferricytochrome b5 ⇌ H+ + NAD + 2 Ferrocytochrome b5 | mitochondrion | 1.6.2.2 | CBR1 or MCR1 or PGA3 | -

Genes: CHS3, CHS2, CHS1, GNA1, PCM1, QRI1, CBR1, PGA3, MCR1, CTS2, CTS1